A KEGG organism pathway
Organism: Nostoc sp. UHCC 0702 (Prokaryotes > Bacteria > Cyanobacteriota > Nostoc)
Genes are placed on KEGG's reference pathway by orthology. The organism may not use every step.
Only part of this genome's gene assignments is listed here.

Reaction sequence 1 (genes listed for only part of it):
(1) UDP => dUDP. Reaction R02018.
(2) dUDP <=> dUTP. ATP + dUDP <=> ADP + dUTP (R02331, EC 2.7.4.6). Catalysed by nucleoside-diphosphate kinase: ndk (JYQ62_36575).
(3) dUTP => dUMP. Reaction R02100.
(4) dUMP => dTMP. 5,10-Methylenetetrahydrofolate + dUMP + NADPH + H+ <=> Tetrahydrofolate + dTMP + NADP+ (R06613, EC 2.1.1.148). Catalysed by thymidylate synthase (FAD): thyX (JYQ62_21560).
(5) dTMP => dTDP. ATP + dTMP <=> ADP + dTDP (R02094, EC 2.7.4.9). Catalysed by dTMP kinase: JYQ62_15385.
(6) dTDP <=> dTTP. ATP + dTDP <=> ADP + dTTP (R02093, EC 2.7.4.6). Catalysed by nucleoside-diphosphate kinase: ndk.

Further reactions:
L-Glutamine => Carbamoyl phosphate. 2 ATP + L-Glutamine + HCO3- + H2O <=> 2 ADP + Orthophosphate + L-Glutamate + Carbamoyl phosphate (R00575, EC 6.3.5.5). Catalysed by carbamoyl-phosphate synthase large subunit: carB (JYQ62_37210); carbamoyl-phosphate synthase small subunit: carA (JYQ62_17830).
N-Carbamoyl-L-aspartate <=> (S)-Dihydroorotate. (S)-Dihydroorotate + H2O <=> N-Carbamoyl-L-aspartate (R01993, EC 3.5.2.3). Catalysed by dihydroorotase: JYQ62_07315.
Orotidine 5'-phosphate => UMP. Orotidine 5'-phosphate <=> UMP + CO2 (R00965, EC 4.1.1.23). Catalysed by orotidine-5'-phosphate decarboxylase: pyrF (JYQ62_31505).
UDP <=> UTP. ATP + UDP <=> ADP + UTP (R00156, EC 2.7.4.6). Catalysed by nucleoside-diphosphate kinase: ndk.
CTP <=> CDP. ATP + CDP <=> ADP + CTP (R00570, EC 2.7.4.6). Catalysed by nucleoside-diphosphate kinase: ndk.
Uracil => UMP. UMP + Diphosphate <=> Uracil + 5-Phospho-alpha-D-ribose 1-diphosphate (R00966, EC 2.4.2.9). Catalysed by uracil phosphoribosyltransferase: upp (JYQ62_15760), upp (JYQ62_32625); pyrimidine operon attenuation protein / uracil phosphoribosyltransferase: pyrR (JYQ62_09975).
UMP => Uridine. UMP + H2O <=> Uridine + Orthophosphate (R00963, EC 3.1.3.5). Catalysed by 5'/3'-nucleotidase: surE (JYQ62_00445), surE (JYQ62_15610); 5'-nucleotidase / UDP-sugar diphosphatase: JYQ62_10975.
dUMP => dUDP. ATP + dUMP <=> ADP + dUDP (R02098, EC 2.7.4.9). Catalysed by dTMP kinase: JYQ62_15385.
dUMP => Deoxyuridine. dUMP + H2O <=> Deoxyuridine + Orthophosphate (R02102, EC 3.1.3.5). Catalysed by 5'/3'-nucleotidase: surE; 5'-nucleotidase / UDP-sugar diphosphatase: JYQ62_10975.
dTMP => Thymidine. dTMP + H2O <=> Thymidine + Orthophosphate (R01569, EC 3.1.3.5). Catalysed by 5'/3'-nucleotidase: surE; 5'-nucleotidase / UDP-sugar diphosphatase: JYQ62_10975.
dTTP => dTMP. dTTP + H2O <=> dTMP + Diphosphate (R11323, EC 3.6.1.-). Catalysed by nucleoside triphosphate pyrophosphatase: maf (JYQ62_31545).
UTP => UMP. UTP + H2O <=> UMP + Diphosphate (R00662, EC 3.6.1.-). Catalysed by nucleoside triphosphate pyrophosphatase: maf.
CTP => CMP. CTP + H2O <=> CMP + Diphosphate (R00515, EC 3.6.1.-). Catalysed by nucleoside triphosphate pyrophosphatase: maf.
Cytosine => Uracil. Cytosine + H2O <=> Uracil + Ammonia (R00974, EC 3.5.4.1). Catalysed by cytosine/creatinine deaminase: JYQ62_25395.
CMP => Cytidine. CMP + H2O <=> Cytidine + Orthophosphate (R00511, EC 3.1.3.5). Catalysed by 5'/3'-nucleotidase: surE; 5'-nucleotidase / UDP-sugar diphosphatase: JYQ62_10975.
dCDP <=> dCTP. ATP + dCDP <=> ADP + dCTP (R02326, EC 2.7.4.6). Catalysed by nucleoside-diphosphate kinase: ndk.
dCMP => Deoxycytidine. dCMP + H2O <=> Deoxycytidine + Orthophosphate (R01664, EC 3.1.3.5). Catalysed by 5'/3'-nucleotidase: surE; 5'-nucleotidase / UDP-sugar diphosphatase: JYQ62_10975.
2'-Deoxy-5-hydroxymethylcytidine-5'-diphosphate => 2'-Deoxy-5-hydroxymethylcytidine-5'-triphosphate. 2'-Deoxy-5-hydroxymethylcytidine-5'-diphosphate + ATP <=> 2'-Deoxy-5-hydroxymethylcytidine-5'-triphosphate + ADP (R00139, EC 2.7.4.6). Catalysed by nucleoside-diphosphate kinase: ndk.
5-Methylcytosine => Thymine. 5-Methylcytosine + H2O <=> Thymine + Ammonia (R01411, EC 3.5.4.1). Catalysed by cytosine/creatinine deaminase: JYQ62_25395.
3'-UMP => Uridine. 3'-UMP + H2O <=> Uridine + Orthophosphate (R01877, EC 3.1.3.6). Catalysed by 5'/3'-nucleotidase: surE.
3'-CMP => Cytidine. 3'-CMP + H2O <=> Cytidine + Orthophosphate (R02370, EC 3.1.3.6). Catalysed by 5'/3'-nucleotidase: surE.

The pathway described above: Pyrimidine metabolism - Nostoc sp. UHCC 0702
KEGG pathway nosu00240
Class: Metabolism > Nucleotide metabolism
